Valine, leucine and isoleucine biosynthesis in Mycoplasma putrefaciens KS1
Subsystem of KBase model GCF_000224105.1, a genome-scale metabolic model of Mycoplasma putrefaciens KS1. It holds 3 reactions.
The model file names no subsystems; reactions are grouped by the subsystem or pathway that their identifiers have in BiGG, VMH, KEGG or MetaCyc, so a group may be only a fragment of its pathway.

- H2O + Acetyl-CoA + 3-Methyl-2-oxobutanoate -> CoA + H+ + 2-Isopropylmalate in the cytosol. acetyl-CoA:3-methyl-2-oxobutanoate C-acetyltransferase (thioester-hydrolysing, carboxymethyl-forming) (EC 2.3.3.13, 4.1.3.12), no gene assigned.
- 2,3-Dihydroxy-3-methylvalerate -> H2O + 3MOP in the cytosol. (R)-2,3-Dihydroxy-3-methylpentanoate hydro-lyase (EC 4.2.1.9), no gene assigned.
- NADH + NH3 + H+ + 3MOP -> H2O + NAD + L-Isoleucine in the cytosol. L-Isoleucine:NAD+ oxidoreductase(deaminating) (EC 1.4.1.9), no gene assigned.